Arachidonic acid metabolism in Oligotropha carboxidovorans (strain ATCC 49405 / DSM 1227 / OM5)
Subsystem of Path2Models BMID000000140297, a genome-scale metabolic model of Oligotropha carboxidovorans (strain ATCC 49405 / DSM 1227 / OM5). It holds 1 reaction and 10 genes.
The model assigns no subsystems; reactions are grouped by the KEGG pathway of their KEGG reaction, so a group may be only a fragment of its pathway. Arrows are two-way because the pipeline did not curate directions.

reaction | equation | compartment | EC | gene rule | PMID
(5-Glutamyl)-peptide:amino-acid 5-glutamyltransferase | H(+) + an L-amino acid + leukotriene C4 <=> 5-L-glutamyl amino acid + leukotriene D4 | intracellular | 2.3.2.2 | OCAR_4339 or OCAR_4626 or OCAR_5746 or OCAR_6970 or OCAR_7358 or MetaCyc_GJPZ_188_MONOMER or MetaCyc_GJPZ_760_MONOMER or MetaCyc_GJPZ_1119_MONOMER or MetaCyc_GJPZ_2262_MONOMER or MetaCyc_GJPZ_3318_MONOMER | -

Genes: OCAR_4339, OCAR_4626, OCAR_5746, OCAR_6970, OCAR_7358, MetaCyc_GJPZ_188_MONOMER, MetaCyc_GJPZ_760_MONOMER, MetaCyc_GJPZ_1119_MONOMER, MetaCyc_GJPZ_2262_MONOMER, MetaCyc_GJPZ_3318_MONOMER